One subsystem of P3_C1 (Mvgnu/glyclact), a genome-scale metabolic model of an organism or community that the file does not name: 21 reactions and 36 genes.
The model file names no subsystems; reactions are grouped by the subsystem or pathway that their identifiers have in BiGG, VMH, KEGG or MetaCyc, so a group may be only a fragment of its pathway.

1. Alcohol dehydrogenase (ethanol, NADP), EC 1.1.1.1, 1.1.1.184, 1.1.1.2, 1.1.1.21, 1.1.1.71
   Ethanol + NADP+ <=> Acetaldehyde + H+ + NADPH  (cytosol)
   Genes: JPAIHIEJ_02051

2. Enolase, EC 4.2.1.11
   D-Glycerate 2-phosphate <=> H2O + Phosphoenolpyruvate  (cytosol)
   Genes: JPAIHIEJ_00210 or JPAIHIEJ_01724

3. Pyruvate kinase, EC 2.7.1.40
   ADP + H+ + Phosphoenolpyruvate => ATP + Pyruvate  (cytosol)
   Genes: JPAIHIEJ_01307

4. L-lactate dehydrogenase, EC 1.1.1.27
   L-Lactate + NAD+ <=> H+ + NADH + Pyruvate  (cytosol)
   Genes: JPAIHIEJ_00036 or JPAIHIEJ_00105 or JPAIHIEJ_00689 or JPAIHIEJ_01308

5. Pyruvate dehydrogenase, EC 1.2.1.51, 1.2.4.1, 1.8.1.4, 2.3.1.12
   CoA + NAD+ + Pyruvate => Acetyl-CoA + CO2 + NADH  (cytosol)
   Genes: JPAIHIEJ_00229 or (JPAIHIEJ_00508 and JPAIHIEJ_00509 and JPAIHIEJ_00510 and JPAIHIEJ_00511)

6. Glucose-1-phosphatase, EC 3.1.3.10
   D-Glucose 1-phosphate + H2O => D-Glucose + Phosphate  (cytosol)
   Genes: JPAIHIEJ_00458 or JPAIHIEJ_00742

7. Aldose 1-epimerase (glucose)
   D-Glucose (glc__bD_c) <=> D-Glucose (glc__D_c)  (cytosol)
   Genes: JPAIHIEJ_01645

8. GalMr_2
   Alpha D-glucose <=> D-Glucose  (cytosol)
   Genes: JPAIHIEJ_00991

9. Hexokinase (D-glucose:ATP), EC 2.7.1.1, 2.7.1.2
   ATP + D-Glucose => ADP + D-Glucose 6-phosphate + H+  (cytosol)
   Genes: JPAIHIEJ_01121 or JPAIHIEJ_01664

10. Glucose-6-phosphate phosphatase, EC 3.1.3.58, 3.1.3.9
   D-Glucose 6-phosphate + H2O => D-Glucose + Phosphate  (cytosol)
   Genes: JPAIHIEJ_01338

11. Glucose-6-phosphate isomerase, EC 5.3.1.9
   D-Glucose 6-phosphate <=> D-Fructose 6-phosphate  (cytosol)
   Genes: JPAIHIEJ_02472

12. Phosphofructokinase, EC 2.7.1.11
   ATP + D-Fructose 6-phosphate => ADP + D-Fructose 1,6-bisphosphate + H+  (cytosol)
   Genes: JPAIHIEJ_01306

13. Fructose-bisphosphate aldolase, EC 4.1.2.13
   D-Fructose 1,6-bisphosphate <=> Dihydroxyacetone phosphate + Glyceraldehyde 3-phosphate  (cytosol)
   Genes: JPAIHIEJ_02195

14. Triose-phosphate isomerase, EC 5.3.1.1
   Dihydroxyacetone phosphate <=> Glyceraldehyde 3-phosphate  (cytosol)
   Genes: JPAIHIEJ_00684

15. Glyceraldehyde-3-phosphate dehydrogenase, EC 1.2.1.12, 1.2.1.59
   Glyceraldehyde 3-phosphate + NAD+ + Phosphate <=> 3-Phospho-D-glyceroyl phosphate + H+ + NADH  (cytosol)
   Genes: JPAIHIEJ_01805 or JPAIHIEJ_02023

16. Phosphoglycerate kinase, EC 2.7.2.3
   3-Phospho-D-glycerate + ATP <=> 3-Phospho-D-glyceroyl phosphate + ADP  (cytosol)
   Genes: JPAIHIEJ_00243

17. Fructose-bisphosphatase, EC 3.1.3.11
   D-Fructose 1,6-bisphosphate + H2O => D-Fructose 6-phosphate + Phosphate  (cytosol)
   Genes: JPAIHIEJ_00231 or JPAIHIEJ_00742

18. Glucose-1-phosphate adenylyltransferase, EC 2.7.7.27
   ATP + D-Glucose 1-phosphate + H+ => ADPglucose + Diphosphate  (cytosol)
   Genes: JPAIHIEJ_02070 and JPAIHIEJ_02071

19. Glucokinase/hexokinase (glc-A)
   ATP + Alpha D-glucose => ADP + Alpha-D-glucose 6 phosphate + H+  (cytosol)
   Genes: JPAIHIEJ_01664

20. Phosphoglucomutase, EC 5.4.2.2, 5.4.2.5
   D-Glucose 1-phosphate <=> Alpha-D-glucose 6 phosphate  (cytosol)

21. Phosphoglycerate mutase, EC 5.4.2.1, 5.4.2.11, 5.4.2.12
   D-Glycerate 2-phosphate <=> 3-Phospho-D-glycerate  (cytosol)
   Genes: JPAIHIEJ_00141 or JPAIHIEJ_00886 or JPAIHIEJ_00913 or JPAIHIEJ_01340 or JPAIHIEJ_01517 or JPAIHIEJ_02376

Subsystem: Glycolysis / Gluconeogenesis